itaconate degradation in Serinicoccus marinus
Subsystem of Serinicoccus-marinus (paromita98/RECONSTRUCTION-OF-GENOME-SCALE-METABOLIC-MODEL), a genome-scale metabolic model of Serinicoccus marinus. It holds 4 reactions and 2 genes.

1. Succinate:CoA ligase (GDP-forming) (rxn00306_c0), EC 6.2.1.4
   CoA + GTP + Succinate → Phosphate + GDP + Succinyl-CoA  (cytosol)
   Genes: NZ_CP043808_1_2319714_2318851 and NZ_CP043808_1_2320942_2319800

2. Succinate:CoA ligase (IDP-forming) (rxn00520_c0), EC 6.2.1.4
   CoA + Succinate + ITP → Phosphate + Succinyl-CoA + IDP  (cytosol)
   Genes: NZ_CP043808_1_2319714_2318851 and NZ_CP043808_1_2320942_2319800

3. Itaconate:CoA ligase (IDP-forming) (rxn01733_c0), EC 6.2.1.4
   H+ + CoA + ITP + Itaconate ⇌ Phosphate + IDP + Itaconyl-CoA  (cytosol)
   Genes: NZ_CP043808_1_2319714_2318851 and NZ_CP043808_1_2320942_2319800

4. Itaconate:CoA ligase (GDP-forming) (rxn01732_c0), EC 6.2.1.4
   H+ + CoA + GTP + Itaconate ⇌ Phosphate + GDP + Itaconyl-CoA  (cytosol)
   Genes: NZ_CP043808_1_2319714_2318851 and NZ_CP043808_1_2320942_2319800